A KEGG organism pathway
Organism: Campylobacter sp. VBCF_01 NA2 (Prokaryotes > Bacteria > Campylobacterota > Campylobacter)
Genes are placed on KEGG's reference pathway by orthology. The organism may not use every step.
Only part of this genome's gene assignments is listed here.

## Reactions
Nitrate <=> Nitrite. Nitrite + Acceptor + H2O <=> Nitrate + Reduced acceptor (R00798, EC 1.7.99.-). Catalysed by nitrate reductase (cytochrome): napA (PF027_05035).
Nitrate => Nitrite. 2 Ferrocytochrome + Nitrate <=> 2 Ferricytochrome + Nitrite + H2O (R03071, EC 1.9.6.1). Catalysed by nitrate reductase (cytochrome): napA.

This pathway is Nitrogen metabolism - Campylobacter sp. VBCF_01 NA2.
KEGG pathway camv00910
Class: Metabolism > Energy metabolism
